Folate Metabolism in an organism or community that the file does not name
Subsystem of CL_bin_30_pep (JianfengLiu1/Biohydrogen_GEMs_iMeta), a genome-scale metabolic model of an organism or community that the file does not name. It holds 14 reactions and 17 genes.
The model file names no subsystems; reactions are grouped by the subsystem or pathway that their identifiers have in BiGG, VMH, KEGG or MetaCyc, so a group may be only a fragment of its pathway.

reaction | equation | compartment | EC | gene rule | PMID
Alkaline phosphatase  Dihydroneopterin | 2-Amino-4-hydroxy-6-(erythro-1,2,3-trihydroxypropyl)dihydropteridine triphosphate + 3 H2O -> Dihydroneopterin + 2 H+ + 3 Phosphate | cytosol | 3.1.3.1 | CL_bin_30_GM000165 | -
Folate reductase | Folate + NADPH + H+ -> 7,8-Dihydrofolate + NADP+ | cytosol | 1.5.1.3 | CL_bin_30_GM000217 | -
Formimidoyltransferase cyclodeaminase reversible | 5-Formiminotetrahydrofolate + 2 H+ -> 5,10-Methenyltetrahydrofolate + Ammonium | cytosol | 4.3.1.4 | CL_bin_30_GM000514 | -
Methenyltetrahydrofolate cyclohydrolase | H2O + 5,10-Methenyltetrahydrofolate <-> 10-Formyltetrahydrofolate + H+ | cytosol | 1.5.1.15, 3.5.4.9 | CL_bin_30_GM000514 or CL_bin_30_GM002279 or CL_bin_30_GM002445 | -
Methylenetetrahydrofolate dehydrogenase (NADP) | 5,10-Methylenetetrahydrofolate + NADP+ <-> 5,10-Methenyltetrahydrofolate + NADPH | cytosol | 1.5.1.5 | CL_bin_30_GM002279 | -
Tetrahydrofolate aminomethyltransferase | H2O + 5,10-Methenyltetrahydrofolate -> 5-Formyltetrahydrofolate + H+ | cytosol | 2.1.2.10 | CL_bin_30_GM002547 | -
5-Formyltetrahydrofolate | 5-Formyltetrahydrofolate + L-Glutamate -> N-Formyl-L-glutamate + 5,6,7,8-Tetrahydrofolate | cytosol | 2.1.2.5 | CL_bin_30_GM001565 | -
Formate-tetrahydrofolate ligase | ATP + Formate + 5,6,7,8-Tetrahydrofolate -> 10-Formyltetrahydrofolate + ADP + Phosphate | cytosol | 6.3.4.3 | CL_bin_30_GM002445 | -
Glycine Cleavage System | Glycine + NAD+ + 5,6,7,8-Tetrahydrofolate -> CO2 + 5,10-Methylenetetrahydrofolate + NADH + Ammonium | cytosol | 1.4.4.2, 1.8.1.4, 2.1.2.10 | (CL_bin_30_GM002211 and CL_bin_30_GM002212 and CL_bin_30_GM002213 and CL_bin_30_GM002215) or (CL_bin_30_GM002211 and CL_bin_30_GM002212 and CL_bin_30_GM002213 and CL_bin_30_GM002214 and CL_bin_30_GM002215) | -
Methylenetetrahydrofolate dehydrogenase  NAD | 5,10-Methylenetetrahydrofolate + NAD+ -> 5,10-Methenyltetrahydrofolate + NADH | cytosol | 1.5.1.15 | CL_bin_30_GM002279 | -
5 10 methylenetetrahydrofolatereductase  NADPH | 2 H+ + 5,10-Methylenetetrahydrofolate + NADPH -> 5-Methyltetrahydrofolate + NADP+ | cytosol | 1.5.1.20 | CL_bin_30_GM000959 | -
Glycolaldehyde dehydrogenase | Glycolaldehyde + H2O + NAD+ -> Glycolate + 2 H+ + NADH | cytosol | 1.2.1.21 | CL_bin_30_GM000266 or CL_bin_30_GM000406 | -
2-amino-4-hydroxy-6-hydroxymethyldihydropteridine diphosphokinase | 2 Amino 4 hydroxy 6 hydroxymethyl 7 8 dihydropteridine + ATP -> 2 Amino 4 hydroxy 6 hydroxymethyl 7 8 dihydropteridine diphosphate + AMP + H+ | cytosol | - | CL_bin_30_GM000577 | -
Dihydropteroate synthase | 2 Amino 4 hydroxy 6 hydroxymethyl 7 8 dihydropteridine diphosphate + 4-Aminobenzoate -> Dihydropteroate + Diphosphate | cytosol | 2.5.1.15 | CL_bin_30_GM000576 | -